Cardiolipin Biosynthesis CL(14:0/14:1(11Z)/14:1(11Z)/20:1(13Z)) (SMP0007417, PW008275)

Organism: Saccharomyces cerevisiae
Category: Metabolic

Description:
The biosynthesis of cardiolipin (CL) begins in the endoplasmic reticulum. Glycerone phosphate interacts with an NADPH resulting in the release of NADP and glycerol 3-phosphate. Glycerol 3-phosphate reacts with glycerol-3-phosphate O-acyltransferase resulting in the release of 1-acyl-sn-glycerol 3-phosphate (lysophosphatidic acid or LysoPA). The resulting compound reacts with an acyl-CoA via lysophosphatidate acyltransferase, resulting in the release of a phosphatidic acid (PA or 1,2-diacyl-sn-glycerol 3-phosphate). Phosphatidic acid is transported to the mitochondrial outer membrane. Once in, it gets transported into the mitochondrial inner membrane. The phosphatidic acid reacts with cytidine triphosphate through a phosphatidate cytidyltransferase resulting in the release of a CDP-diacylglycerol (CDP-DG). The resulting compound reacts with a glycerol 3-phosphate through a CDP-diacylglycerol-glycerol-3-phosphate 3-phosphatidyltransferase resulting in the release of cytidine monophosphate and phosphatidylglycerophosphate (PGP). PGP reacts with phosphatidylglycerophosphatase GEP4 resulting in the release of phosphatidylglycerol (PG). PG reacts with a CDP-DG through a cardiolipin synthase resulting in the release of CL and cytidine monophosphate. Cardiolipin remodelling begins with the removal of an acyl chain to form 1-monolysocardiolipin (1-MLCL) via the lipase Cld1p. This is followed by the enzyme Taz1p transferring an acyl chain from a phospholipid (e.g. phosphatidylcholine) to reform cardiolipin.

Reactions:
1. Hydrogen Ion + Glycerone phosphate + NADPH => NADP + Glycerol 3-phosphate
2. (2E)-Hexadecenoyl-CoA + Glycerol 3-phosphate => Coenzyme A + 1-palmitoylglycerol 3-phosphate; enzyme: Glycerol-3-phosphate O-acyltransferase (GPT2, SCT1)
3. Palmityl-CoA + 1-palmitoylglycerol 3-phosphate => Coenzyme A + PA(14:0/14:1(11Z)); enzyme: oleoyl-CoA: lysophosphatidate acyltransferase (LOA1, ALE1, TGL4, SLC1, TGL5)
4. Transport: PA(14:0/14:1(11Z)) [Mitochondrial Outer Membrane] => PA(14:0/14:1(11Z)) [Inner Membrane]; transporter: Ups1/Mdm35p heterodimer (UPS1, MDM35)
5. Transport: PA(14:0/14:1(11Z)) [Endoplasmic Reticulum] => PA(14:0/14:1(11Z)) [Mitochondrial Outer Membrane]; transporter: ERMES COMPLEX (MMM1, MDM12, MDM10, MDM34)
6. PA(14:0/14:1(11Z)) + Cytidine triphosphate + Hydrogen Ion => CDP-DG(14:0/14:1(11Z)) + Pyrophosphate; enzyme: Phosphatidate cytidylyltransferase (CDS1, TAM41); EC 2.7.7.41
7. CDP-DG(14:0/14:1(11Z)) + Glycerol 3-phosphate => Cytidine monophosphate + PGP(16:0/16:0) + Hydrogen Ion; enzyme: CDP-diacylglycerol--glycerol-3-phosphate 3-phosphatidyltransferase (PGS1); EC 2.7.8.5
8. Water + PGP(16:0/16:0) => PG(16:0/16:0) + Phosphate; enzyme: Phosphatidylglycerophosphatase GEP4, mitochondrial (GEP4); EC 3.1.3.27
9. PG(16:0/16:0) + CDP-DG(14:1(11Z)/20:1(13Z)) => Cytidine monophosphate + CL(14:0/14:1(11Z)/14:1(11Z)/20:1(13Z)) + Hydrogen Ion; enzyme: Cardiolipin synthase (CMP-forming) (CRD1); EC 2.7.8.41
10. CL(14:0/14:1(11Z)/14:1(11Z)/20:1(13Z)) => CL(14:0/14:1(11Z)/14:1(11Z)/20:1(13Z)) (the change is not specified)
11. CL(14:0/14:1(11Z)/14:1(11Z)/20:1(13Z)) => 1-MLCL(0:0/16:0/16:0/16:0); enzyme: lipase Cldp1 (CENPK1137D_3078)
12. 1-MLCL(0:0/16:0/16:0/16:0) => 2-MLCL(16:0/16:0/16:0/0:0)
13. 2-MLCL(16:0/16:0/16:0/0:0) => 2-MLCL(16:0/16:0/16:0/0:0) (the change is not specified)
14. 2-MLCL(16:0/16:0/16:0/0:0) => CL(14:0/14:1(11Z)/14:1(11Z)/20:1(13Z)); enzyme: transacylase Taz1p (CENPK1137D_1833)

Proteins:
Glycerol-3-phosphate O-acyltransferase 2 (GPT2, P36148); Glycerol-3-phosphate O-acyltransferase 1 (SCT1, P32784); acyl-CoA:lyso-phospholipid acyltransferase (ALE1, Q08548); Probable 1-acyl-sn-glycerol-3-phosphate acyltransferase (SLC1, P33333); Lipase 4 (TGL4, P36165); Lysophosphatidic acid:oleoyl-CoA acyltransferase 1 (LOA1, Q06508); Lipase 5 (TGL5, Q12043); CDP-diacylglycerol--glycerol-3-phosphate 3-phosphatidyltransferase (PGS1, P25578); Phosphatidate cytidylyltransferase, mitochondrial (TAM41, P53230); Phosphatidylglycerophosphatase GEP4, mitochondrial (GEP4, P38812); Protein UPS1, mitochondrial (UPS1, Q05776); Mitochondrial distribution and morphology protein 34 (MDM34, P53083); Phosphatidate cytidylyltransferase (CDS1, P38221); Mitochondrial distribution and morphology protein 35 (MDM35, O60200); Maintenance of mitochondrial morphology protein 1 (MMM1, P41800); Mitochondrial distribution and morphology protein 10 (MDM10, P18409); Mitochondrial distribution and morphology protein 12 (MDM12, Q92328); Cardiolipin synthase (CMP-forming) (CRD1, Q07560); lipase Cldp1 (CENPK1137D_3078, N1P9W4); transacylase Taz1p (CENPK1137D_1833, N1NWI7)

Metabolites:
(2E)-Hexadecenoyl-CoA; 1-MLCL(0:0/16:0/16:0/16:0); 1-palmitoylglycerol 3-phosphate; 2-MLCL(16:0/16:0/16:0/0:0); CDP-DG(14:0/14:1(11Z)); CDP-DG(14:1(11Z)/20:1(13Z)); CL(14:0/14:1(11Z)/14:1(11Z)/20:1(13Z)); Coenzyme A; Cytidine monophosphate; Cytidine triphosphate; Glycerol 3-phosphate; Glycerone phosphate; Hydrogen Ion; NADP; NADPH; PA(14:0/14:1(11Z)); PG(16:0/16:0); PGP(16:0/16:0); Palmityl-CoA; Phosphate; Pyrophosphate; Water